Transport Extracellular in Saccharomyces cerevisiae S288C
Subsystem of iMM904_NADcorrected_1127_FTHFLm_YPD (tlawrence3/Tasmanian-Devil), a genome-scale metabolic model of Saccharomyces cerevisiae S288C. It holds 140 reactions and 93 genes.

1. 2 methylbutyl transport extracellular (2MBACt)
   2 methylbutyl acetate [cytoplasm] => 2 methylbutyl acetate [extracellular]

2. 2 Methylbutanal transport extracellular (2MBALDt)
   2_methylbutyraldehyde [cytoplasm] <=> 2_methylbutyraldehyde [extracellular]

3. 2 methyl 1 butanol transport extracellular (2MBTOHt)
   2 methyl 1 butanol [cytoplasm] <=> 2 methyl 1 butanol [extracellular]

4. 2 methylpropanal transport extracellular (2MPPALt)
   2_methylpropanal [cytoplasm] <=> 2_methylpropanal [extracellular]

5. 2 phenylethanol reversible transport (2PHETOHt)
   2_phenylethanol [extracellular] <=> 2_phenylethanol [cytoplasm]

6. 2 Isopropylmalate transport diffusion (3C3HMPt)
   3 Carboxy 3 hydroxy 4 methylpentanoate [cytoplasm] <=> 3 Carboxy 3 hydroxy 4 methylpentanoate [extracellular]

7. 3 methylbutanal transport extracellular (3MBALDt)
   3_Methylbutanal [cytoplasm] <=> 3_Methylbutanal [extracellular]

8. 3mop reversible trasport (3MOPt)
   S 3 Methyl 2 oxopentanoate [extracellular] <=> S 3 Methyl 2 oxopentanoate [cytoplasm]

9. 4 Aminobenzoate mitochondrial transport via diffusion (4ABZt)
   4_Aminobenzoate [cytoplasm] <=> 4_Aminobenzoate [extracellular]

10. 5 Aminolevulinate transport in via proton symport (5AOPt2)
   5 Amino 4 oxopentanoate [extracellular] + H [extracellular] => 5 Amino 4 oxopentanoate [cytoplasm] + H [cytoplasm]
   Genes: UGA4

11. L arabinitol transport via passive diffusion (ABTt)
   L_Arabinitol [extracellular] <=> L_Arabinitol [cytoplasm]

12. 4 aminobutyrate reversible transport in via proton symport (ABUTt2r)
   4_Aminobutanoate [extracellular] + H [extracellular] <=> 4_Aminobutanoate [cytoplasm] + H [cytoplasm]
   Genes: PUT4 or UGA4

13. acetaldehyde reversible transport (ACALDt)
   Acetaldehyde [extracellular] <=> Acetaldehyde [cytoplasm]

14. acetic ester transport extracellular (ACESt)
   Acetic_ester [cytoplasm] => Acetic_ester [extracellular]

15. acetate reversible transport via proton symport (ACt2r)
   Acetate [extracellular] + H [extracellular] <=> Acetate [cytoplasm] + H [cytoplasm]
   Genes: BPH1

16. acetate transporter (ACtr)
   Acetate [extracellular] <=> Acetate [cytoplasm]
   Genes: ADY2

17. adenine transport in via proton symport (ADEt2)
   Adenine [extracellular] + H [extracellular] => Adenine [cytoplasm] + H [cytoplasm]
   Genes: FCY2 or FCY21 or FCY22 or TPN1

18. adenosine transport in via proton symport (ADNt2)
   Adenosine [extracellular] + H [extracellular] => Adenosine [cytoplasm] + H [cytoplasm]
   Genes: FUN26

19. L alanine reversible transport via proton symport (ALAt2r)
   L_Alanine [extracellular] + H [extracellular] <=> L_Alanine [cytoplasm] + H [cytoplasm]
   Genes: GAP1 or DIP5 or AGP1 or TAT2 or PUT4

20. allantoin irreversible uniport (ALLTNti)
   Allantoin [extracellular] => Allantoin [cytoplasm]
   Genes: DAL4

21. allantoate irreversible uniport (ALLTTti)
   Allantoate [extracellular] => Allantoate [cytoplasm]
   Genes: DAL5

22. S adenosyl L methionine transport in via proton symport (AMETt2)
   S Adenosyl L methionine [extracellular] + H [extracellular] => S Adenosyl L methionine [cytoplasm] + H [cytoplasm]
   Genes: SAM3

23. L arabinoase extracellular transport (ARAB_Lt)
   L_Arabinose [extracellular] <=> L_Arabinose [cytoplasm]

24. L arganine reversible transport via proton symport (ARGt2r)
   L_Arginine [extracellular] + H [extracellular] <=> L_Arginine [cytoplasm] + H [cytoplasm]
   Genes: GAP1 or CAN1 or ALP1

25. L asparagine reversible transport via proton symport (ASNt2r)
   L_Asparagine [extracellular] + H [extracellular] <=> L_Asparagine [cytoplasm] + H [cytoplasm]
   Genes: GAP1 or AGP1 or GNP1 or DIP5

26. L aspartate reversible transport via proton symport (ASPt2r)
   L_Aspartate [extracellular] + H [extracellular] <=> L_Aspartate [cytoplasm] + H [cytoplasm]
   Genes: AGP3 or GAP1 or DIP5

27. ATPase cytosolic (ATPS), EC 3.6.1.15, 3.6.1.3, 3.6.1.5
   ATP [cytoplasm] + H2O [cytoplasm] => ADP [cytoplasm] + H [extracellular] + Phosphate [cytoplasm]
   Genes: (PMP1 and PMP2 and PMA1) or (PMP1 and PMP2 and PMA2)

28. R R butanediol transport (BTDt_RR)
   R R 2 3 Butanediol [cytoplasm] <=> R R 2 3 Butanediol [extracellular]

29. choline transport via proton symport (CHLt2)
   Choline [extracellular] + H [extracellular] => Choline [cytoplasm] + H [cytoplasm]
   Genes: HNM1

30. citrate reversible transport via symport (CITt2r)
   Citrate [extracellular] + H [extracellular] <=> Citrate [cytoplasm] + H [cytoplasm]

31. CO2 transporter via diffusion (CO2t)
   CO2 [extracellular] <=> CO2 [cytoplasm]

32. cytosine transport in via proton symport (CSNt2)
   Cytosine [extracellular] + H [extracellular] => Cytosine [cytoplasm] + H [cytoplasm]
   Genes: FCY2 or FCY21 or FCY22 or TPN1

33. L cysteine reversible transport via proton symport (CYSt2r)
   L_Cysteine [extracellular] + H [extracellular] <=> L_Cysteine [cytoplasm] + H [cytoplasm]
   Genes: GAP1 or GNP1 or BAP2 or BAP3 or TAT1 or TAT2

34. cytidine transport in via proton symport (CYTDt2)
   Cytidine [extracellular] + H [extracellular] => Cytidine [cytoplasm] + H [cytoplasm]
   Genes: FUN26

35. deoxyadenosine transport in via proton symport (DADNt2)
   Deoxyadenosine [extracellular] + H [extracellular] => Deoxyadenosine [cytoplasm] + H [cytoplasm]

36. deoxycytidine transport in via proton symport (DCYTt2)
   Deoxycytidine [extracellular] + H [extracellular] => Deoxycytidine [cytoplasm] + H [cytoplasm]

37. deoxyguanosine transport in via proton symport (DGSNt2)
   Deoxyguanosine [extracellular] + H [extracellular] => Deoxyguanosine [cytoplasm] + H [cytoplasm]

38. deoxyinosine transport in via proton symport (DINSt2)
   Deoxyinosine [extracellular] + H [extracellular] => Deoxyinosine [cytoplasm] + H [cytoplasm]

39. dTTP reversible uniport (DTTPt)
   dTTP [extracellular] <=> dTTP [cytoplasm]

40. deoxyuridine transport in via proton symport (DURIt2)
   Deoxyuridine [extracellular] + H [extracellular] => Deoxyuridine [cytoplasm] + H [cytoplasm]

41. D lactate transport via proton symport (D_LACt2)
   H [extracellular] + D_Lactate [extracellular] <=> H [cytoplasm] + D_Lactate [cytoplasm]
   Genes: JEN1

42. episterol reversible transport (EPISTt)
   episterol [extracellular] <=> episterol [cytoplasm]
   Genes: AUS1 or PDR11

43. ergosterol reversible transport (ERGSTt)
   Ergosterol [extracellular] <=> Ergosterol [cytoplasm]
   Genes: PDR11 or AUS1

44. ethanolamine transport via diffusion extracellular (ETHAt)
   Ethanolamine [extracellular] <=> Ethanolamine [cytoplasm]

45. ethanol reversible transport (ETOHt)
   Ethanol [extracellular] <=> Ethanol [cytoplasm]

46. iron II transport (FE2t)
   Fe2 [extracellular] => Fe2 [cytoplasm]
   Genes: FET4

47. fecosterol reversible transport (FECOSTt)
   fecosterol [extracellular] <=> fecosterol [cytoplasm]
   Genes: AUS1 or PDR11

48. formate transport via diffusion (FORt)
   Formate [extracellular] <=> Formate [cytoplasm]

49. D fructose transport in via proton symport (FRUt2)
   D_Fructose [extracellular] + H [extracellular] => D_Fructose [cytoplasm] + H [cytoplasm]
   Genes: HXT1 or HXT10 or HXT11 or HXT13 or HXT15 or HXT16 or HXT17 or HXT2 or HXT3 or HXT4 or HXT5 or HXT6 or HXT7 or HXT8 or HXT9

50. fumarate reversible transport via symport (FUMt2r)
   Fumarate [extracellular] + H [extracellular] <=> Fumarate [cytoplasm] + H [cytoplasm]

51. glycero 3 phosphocholine transport extracellular to cytosol (G3PCt)
   sn Glycero 3 phosphocholine [extracellular] <=> sn Glycero 3 phosphocholine [cytoplasm]
   Genes: GIT1

52. D galactose transport in via proton symport (GALt2)
   D_Galactose [extracellular] + H [extracellular] => D_Galactose [cytoplasm] + H [cytoplasm]
   Genes: GAL2 or HXT10 or HXT11 or HXT14 or HXT9 or STL1

53. D glucosamine 6 phosphate reversible uniport (GAM6Pt)
   D Glucosamine 6 phosphate [extracellular] <=> D Glucosamine 6 phosphate [cytoplasm]

54. Glycoaldehydye reversible transport (GCALDt)
   Glycolaldehyde [extracellular] <=> Glycolaldehyde [cytoplasm]

55. glucose transport uniport (GLCt1)
   D_Glucose [extracellular] => D_Glucose [cytoplasm]
   Genes: HXT4 or GAL2 or HXT11 or STL1 or HXT1 or HXT13 or HXT15 or HXT16 or HXT10 or HXT17 or HXT2 or HXT3 or HXT5 or HXT6 or HXT7 or HXT8 or HXT9

56. L glutamine reversible transport via proton symport (GLNt2r)
   L_Glutamine [extracellular] + H [extracellular] <=> L_Glutamine [cytoplasm] + H [cytoplasm]
   Genes: GAP1 or AGP1 or GNP1 or DIP5

57. L glutamate transport via proton symport reversible (GLUt2r)
   L_Glutamate [extracellular] + H [extracellular] <=> L_Glutamate [cytoplasm] + H [cytoplasm]
   Genes: AGP3 or STL1 or GAP1 or AGP1 or DIP5

58. glyoxylate transport (GLXt)
   Glyoxylate [cytoplasm] <=> Glyoxylate [extracellular]

59. glycine reversible transport via proton symport (GLYt2r)
   Glycine [extracellular] + H [extracellular] <=> Glycine [cytoplasm] + H [cytoplasm]
   Genes: GAP1 or TAT2 or DIP5 or PUT4

60. guanosine transport in via proton symport (GSNt2)
   Guanosine [extracellular] + H [extracellular] => Guanosine [cytoplasm] + H [cytoplasm]

61. oxidized glutathione irreversible uniport (GTHOXti)
   Oxidized_glutathione [extracellular] => Oxidized_glutathione [cytoplasm]

62. glutathione transport (GTHRDt2)
   Reduced_glutathione [extracellular] => Reduced_glutathione [cytoplasm]
   Genes: OPT1

63. guanine reversible transport via proton symport (GUAt2r)
   Guanine [extracellular] + H [extracellular] <=> Guanine [cytoplasm] + H [cytoplasm]
   Genes: FCY2 or FCY21 or FCY22 or TPN1

64. H2O transport via diffusion (H2Ot)
   H2O [extracellular] <=> H2O [cytoplasm]
   Genes: AQY1 or AQY2

65. Hexadecanoate n C160 transport in via uniport (HDCAt)
   Hexadecanoate n C160 [extracellular] => Hexadecanoate n C160 [cytoplasm]

66. hexadecenoate n C161 transport in via uniport (HDCEAt)
   Hexadecenoate n C161 [extracellular] => Hexadecenoate n C161 [cytoplasm]

67. L histidine reversible transport via proton symport (HISt2r)
   H [extracellular] + L_Histidine [extracellular] <=> H [cytoplasm] + L_Histidine [cytoplasm]
   Genes: HIP1 or GAP1 or AGP1 or TAT1

68. hypoxanthine reversible transport via proton symport (HXANt2r)
   H [extracellular] + Hypoxanthine [extracellular] <=> H [cytoplasm] + Hypoxanthine [cytoplasm]

69. Isoamyl acetate transport extracellular (IAMACt)
   isoamyl_acetate [cytoplasm] => isoamyl_acetate [extracellular]

70. isoamyl alcohol transport extracellular (IAMOHt)
   Isoamyl_alcohol [cytoplasm] <=> Isoamyl_alcohol [extracellular]

71. Isobutyl acetate transport extracellular (IBUTACt)
   isobutyl_acetate [cytoplasm] => isobutyl_acetate [extracellular]

72. isobutyl alcohol transport extracellular (IBUTOHt)
   isobutyl_alcohol [cytoplasm] <=> isobutyl_alcohol [extracellular]

73. Indoleacetaldehyde transport extracellular (ID3ACALDt)
   Indole 3 acetaldehyde [cytoplasm] <=> Indole 3 acetaldehyde [extracellular]

74. L isoleucine reversible transport via proton symport (ILEt2r)
   H [extracellular] + L_Isoleucine [extracellular] <=> H [cytoplasm] + L_Isoleucine [cytoplasm]
   Genes: TAT1 or GAP1 or AGP1 or BAP2 or BAP3

75. Tryptophol transport extracellular (IND3ETHt)
   Indole 3 ethanol [cytoplasm] <=> Indole 3 ethanol [extracellular]

76. inositol transport in via proton symport (INSTt2)
   H [extracellular] + myo_Inositol [extracellular] => H [cytoplasm] + myo_Inositol [cytoplasm]
   Genes: ITR1 or ITR2

77. inosine transport in via proton symport (INSt2)
   H [extracellular] + Inosine [extracellular] => H [cytoplasm] + Inosine [cytoplasm]

78. lanosterol reversible transport (LANOSTt)
   Lanosterol [extracellular] <=> Lanosterol [cytoplasm]
   Genes: AUS1 or PDR11

79. L leucine reversible transport via proton symport (LEUt2r)
   H [extracellular] + L_Leucine [extracellular] <=> H [cytoplasm] + L_Leucine [cytoplasm]
   Genes: TAT1 or GAP1 or AGP1 or BAP2 or BAP3 or GNP1

80. L lysine reversible transport via proton symport (LYSt2r)
   H [extracellular] + L_Lysine [extracellular] <=> H [cytoplasm] + L_Lysine [cytoplasm]
   Genes: LYP1 or GAP1

81. L lactate reversible transport via proton symport (L_LACt2r)
   H [extracellular] + L_Lactate [extracellular] <=> H [cytoplasm] + L_Lactate [cytoplasm]
   Genes: JEN1

82. maltose transport in via proton symport (MALTt2)
   H [extracellular] + Maltose [extracellular] => H [cytoplasm] + Maltose [cytoplasm]
   Genes: MAL11 or MAL31 or MPH2 or MPH3

83. L malate reversible transport via proton symport (MALt2r)
   H [extracellular] + L_Malate [extracellular] <=> H [cytoplasm] + L_Malate [cytoplasm]

84. alpha ketoglutaratemalate transporter (AKGMAL)
   2_Oxoglutarate [cytoplasm] + L_Malate [extracellular] <=> 2_Oxoglutarate [extracellular] + L_Malate [cytoplasm]

85. 2 oxoglutarate reversible transport via symport (AKGt2r)
   2_Oxoglutarate [extracellular] + H [extracellular] <=> 2_Oxoglutarate [cytoplasm] + H [cytoplasm]

86. D mannose transport in via proton symport (MANt2)
   H [extracellular] + D_Mannose [extracellular] => H [cytoplasm] + D_Mannose [cytoplasm]
   Genes: HXT1 or HXT10 or HXT11 or HXT13 or HXT15 or HXT16 or HXT17 or HXT2 or HXT3 or HXT4 or HXT5 or HXT6 or HXT7 or HXT8 or HXT9

87. melibiose transport in via symport (MELIBt2)
   H [extracellular] + Melibiose [extracellular] => H [cytoplasm] + Melibiose [cytoplasm]

88. L methionine reversible transport via proton symport (METt2r)
   H [extracellular] + L_Methionine [extracellular] <=> H [cytoplasm] + L_Methionine [cytoplasm]
   Genes: GAP1 or AGP1 or GNP1 or BAP2 or BAP3 or MUP1 or MUP3

89. Nicotinic acid transport (NACt)
   Nicotinate [extracellular] <=> Nicotinate [cytoplasm]
   Genes: TNA1

90. NADP transporter (NADPt)
   NADP+ [cytoplasm] <=> NADP+ [extracellular]

91. N N bisformyl dityrosine transport extracellular (NFORTYRt)
   N N bisformyl dityrosine [cytoplasm] => N N bisformyl dityrosine [extracellular]
   Genes: DTR1

92. ammonia reversible transport (NH4t)
   Ammonium [extracellular] <=> Ammonium [cytoplasm]
   Genes: MEP1 or MEP2 or MEP3

93. ammonia transport efflux cytosol to extracellular (NH4ti)
   Ammonium [cytoplasm] => Ammonium [extracellular]
   Genes: ATO3

94. nmntp (NMNTP)
   H [extracellular] + NMN [extracellular] => H [cytoplasm] + NMN [cytoplasm]

95. o2 transport diffusion (O2t)
   O2 [extracellular] <=> O2 [cytoplasm]

96. Oxaloacetate transport (OAAt), EC 5.3.2.2
   Oxaloacetate [cytoplasm] <=> Oxaloacetate [extracellular]

97. Octadecanoate n C180 transport in via uniport (OCDCAt)
   octadecanoate n C180 [extracellular] => octadecanoate n C180 [cytoplasm]

98. Octadecenoate n C181 transport in via uniport (OCDCEAt)
   octadecenoate n C181 [extracellular] => octadecenoate n C181 [cytoplasm]

99. Octadecynoate n C182 transport in via uniport (OCDCYAt)
   octadecadienoate n C182 [extracellular] => octadecadienoate n C182 [cytoplasm]

100. orntithine reversible transport in via proton symport (ORNt2r)
   H [extracellular] + Ornithine [extracellular] <=> H [cytoplasm] + Ornithine [cytoplasm]
   Genes: GAP1 or CAN1

101. Phenylacetaldehyde transport extracellular (PACALDt)
   Phenylacetaldehyde [cytoplasm] <=> Phenylacetaldehyde [extracellular]

102. PAP reversible uniport (PAPt)
   Adenosine 3 5 bisphosphate [extracellular] <=> Adenosine 3 5 bisphosphate [cytoplasm]

103. Phenethyl acetate transport extracellular (PHEACt)
   Phenethyl_acetate [cytoplasm] => Phenethyl_acetate [extracellular]

104. L phenylalanine reversible transport via proton symport (PHEt2r)
   H [extracellular] + L_Phenylalanine [extracellular] <=> H [cytoplasm] + L_Phenylalanine [cytoplasm]
   Genes: GAP1 or AGP1 or TAT2 or BAP2 or BAP3

105. phosphate reversible transport via symport (PIt2r)
   H [extracellular] + Phosphate [extracellular] <=> H [cytoplasm] + Phosphate [cytoplasm]
   Genes: PHO84 or PHO87 or PHO89 or PHO90 or PHO91

106. Pantothenate reversible transport via proton symport (PNTOt2)
   H [extracellular] + R Pantothenate [extracellular] <=> H [cytoplasm] + R Pantothenate [cytoplasm]
   Genes: FEN2

107. L proline reversible transport via proton symport (PROt2r)
   H [extracellular] + L_Proline [extracellular] <=> H [cytoplasm] + L_Proline [cytoplasm]
   Genes: GAP1 or PUT4

108. putrescine transport in via proton antiport irreversible (PTRCt3i)
   H [cytoplasm] + Putrescine [extracellular] => H [extracellular] + Putrescine [cytoplasm]
   Genes: TPO4 or TPO1

109. riboflavin transport in via proton symport (RIBFLVt2)
   H [extracellular] + Riboflavin [extracellular] => H [cytoplasm] + Riboflavin [cytoplasm]

110. ribose transport in via proton symporter (RIBt2)
   H [extracellular] + D_Ribose [extracellular] => H [cytoplasm] + D_Ribose [cytoplasm]

111. D sorbitol transport via passive diffusion (SBT_Dt)
   D_Sorbitol [extracellular] <=> D_Sorbitol [cytoplasm]

112. L sorbitol transport via passive diffusion (SBT_Lt)
   L_Sorbitol [extracellular] <=> L_Sorbitol [cytoplasm]

113. L serine reversible transport via proton symport (SERt2r)
   H [extracellular] + L_Serine [extracellular] <=> H [cytoplasm] + L_Serine [cytoplasm]
   Genes: AGP3 or AGP1 or GNP1 or GAP1 or DIP5

114. sulfite transport efflux cytosol to extracellular (SO3ti)
   Sulfite [cytoplasm] => Sulfite [extracellular]
   Genes: SSU1

115. sulfate irreversible uniport (SO4ti)
   Sulfate [extracellular] => Sulfate [cytoplasm]
   Genes: SUL1 or SUL2 or VSB1

116. spermidine transport in via proton antiport (SPMDt3i)
   H [cytoplasm] + Spermidine [extracellular] => H [extracellular] + Spermidine [cytoplasm]
   Genes: TPO4 or TPO1

117. spermine transport via proton antiport irreversible (SPRMt2i)
   H [cytoplasm] + Spermine [extracellular] => H [extracellular] + Spermine [cytoplasm]
   Genes: TPO1 or TPO3 or TPO4 or TPO2

118. L sorbose reversible transport (SRB_Lt)
   L_Sorbose [extracellular] <=> L_Sorbose [cytoplasm]

119. succinate transport via proton symport (SUCCt2r)
   H [extracellular] + Succinate [extracellular] <=> H [cytoplasm] + Succinate [cytoplasm]

120. thymidine transport in via proton symport (THMDt2)
   H [extracellular] + Thymidine [extracellular] => H [cytoplasm] + Thymidine [cytoplasm]

121. Thiamine transport in via proton symport (THMt2)
   H [extracellular] + Thiamin [extracellular] => H [cytoplasm] + Thiamin [cytoplasm]
   Genes: THI7 or NRT1 or THI72

122. L threonine reversible transport via proton symport (THRt2r)
   H [extracellular] + L_Threonine [extracellular] <=> H [cytoplasm] + L_Threonine [cytoplasm]
   Genes: GAP1 or TAT1 or AGP1 or GNP1

123. thymine reversible transport via proton antiport (THYMt3r)
   H [extracellular] + Thymine [cytoplasm] <=> H [cytoplasm] + Thymine [extracellular]

124. trehalose transport in via proton symporter (TREt2)
   H [extracellular] + Trehalose [extracellular] => H [cytoplasm] + Trehalose [cytoplasm]

125. L tryptophan reversible transport via proton symport (TRPt2r)
   H [extracellular] + L_Tryptophan [extracellular] <=> H [cytoplasm] + L_Tryptophan [cytoplasm]
   Genes: TAT1 or GAP1 or TAT2 or BAP2 or BAP3

126. fatty acid transport (TTDCAtr)
   tetradecanoate n C140 [extracellular] <=> tetradecanoate n C140 [cytoplasm]

127. L tyrosine reversible transport via proton symport (TYRt2r)
   H [extracellular] + L_Tyrosine [extracellular] <=> H [cytoplasm] + L_Tyrosine [cytoplasm]
   Genes: TAT1 or GAP1 or AGP1 or BAP2 or TAT2 or BAP3 or AGP1

128. uracil transport in via proton symport (URAt2)
   H [extracellular] + Uracil [extracellular] => H [cytoplasm] + Uracil [cytoplasm]
   Genes: FUR4

129. urea reversible transport via proton symport 2 H (UREA2t2)
   2 H [extracellular] + Urea [extracellular] <=> 2 H [cytoplasm] + Urea [cytoplasm]
   Genes: DUR3

130. uridine transport in via proton symport (URIt2)
   H [extracellular] + Uridine [extracellular] => H [cytoplasm] + Uridine [cytoplasm]
   Genes: FUI1 or FUN26

131. L valine reversible transport via proton symport (VALt2r)
   H [extracellular] + L_Valine [extracellular] <=> H [cytoplasm] + L_Valine [cytoplasm]
   Genes: GAP1 or AGP1 or BAP3 or TAT1 or BAP2

132. xanthine reversible transport (XANt)
   Xanthine [extracellular] <=> Xanthine [cytoplasm]

133. xanthosine transport in via proton symport (XTSNt2)
   H [extracellular] + Xanthosine [extracellular] => H [cytoplasm] + Xanthosine [cytoplasm]

134. Xylitol transport via passive diffusion (XYLTt)
   Xylitol [extracellular] <=> Xylitol [cytoplasm]

135. D xylose reversible transport (XYLt)
   D_Xylose [extracellular] <=> D_Xylose [cytoplasm]

136. zymosterol reversible transport (ZYMSTt)
   zymosterol [extracellular] <=> zymosterol [cytoplasm]
   Genes: PDR11 or AUS1

137. glycerol transport via channel (GLYCt)
   Glycerol [cytoplasm] <=> Glycerol [extracellular]
   Genes: FPS1

138. glycerol transport via symport (GLYCt2)
   Glycerol [extracellular] + H [extracellular] => Glycerol [cytoplasm] + H [cytoplasm]
   Genes: GUP1 or GUP2

139. Pyruvate exchange diffusion (PYRt)
   Pyruvate [cytoplasm] => Pyruvate [extracellular]

140. pyruvate transport in via proton symport (PYRt2)
   H [extracellular] + Pyruvate [extracellular] => H [cytoplasm] + Pyruvate [cytoplasm]
   Genes: JEN1

Genes: UGA4, PUT4, BPH1, ADY2, FCY2, FCY21, FCY22, TPN1, FUN26, GAP1, DIP5, AGP1, TAT2, DAL4, DAL5, SAM3, CAN1, ALP1, GNP1, AGP3, PMP1, PMP2, PMA1, PMA2, HNM1, BAP2, BAP3, TAT1, JEN1, AUS1, PDR11, FET4, HXT1, HXT10, HXT11, HXT13, HXT15, HXT16, HXT17, HXT2, HXT3, HXT4, HXT5, HXT6, HXT7, HXT8, HXT9, GIT1, GAL2, HXT14, STL1, FPS1, GUP1, GUP2, OPT1, AQY1, AQY2, HIP1, ITR1, ITR2, LYP1, MAL11, MAL31, MPH2, MPH3, MUP1, MUP3, TNA1, DTR1, MEP1, MEP2, MEP3, ATO3, PHO84, PHO87, PHO89, PHO90, PHO91, FEN2, TPO4, TPO1, SSU1, SUL1, SUL2, VSB1, TPO3, TPO2, THI7, NRT1, THI72, FUR4, DUR3, FUI1